Terpenoid backbone biosynthesis in an organism or community that the file does not name
Subsystem of ModelinRefCondition_mgdg182_9_12_c (bgoli/cbmpy-dev), a genome-scale metabolic model of an organism or community that the file does not name. It holds 3 reactions.
The model file names no subsystems; reactions are grouped by the subsystem or pathway that their identifiers have in BiGG, VMH, KEGG or MetaCyc, so a group may be only a fragment of its pathway.

- NADPH + 2-C-methyl-D-erythritol 2,4-cyclodiphosphate → H2O + NADP+ + 1-hydroxy-2-methyl-2-(E)-butenyl 4-diphosphate in the cytosol. 2C-methyl-D-erythritol 2,4 cyclodiphosphate dehydratase, no gene assigned.
- H+ + NADPH + 1-hydroxy-2-methyl-2-(E)-butenyl 4-diphosphate → H2O + NADP+ + Isopentenyl diphosphate in the cytosol. 1-hydroxy-2-methyl-2-(E)-butenyl 4-diphosphate reductase (ipdp) (EC 1.17.1.2), no gene assigned.
- H+ + NADPH + 1-hydroxy-2-methyl-2-(E)-butenyl 4-diphosphate → H2O + NADP+ + Dimethylallyl diphosphate in the cytosol. 1-hydroxy-2-methyl-2-(E)-butenyl 4-diphosphate reductase (dmpp) (EC 1.17.1.2), no gene assigned.